Gut microbiome atlas model msp_0387: Tryptophan metabolism
Organism: Firmicutes bacterium CAG:882 (metagenomic species pangenome msp_0387)
4 reactions.
The model file names no subsystems; reactions are grouped by the subsystem or pathway that their identifiers have in BiGG, VMH, KEGG or MetaCyc, so a group may be only a fragment of its pathway.

- O2 + L-Tryptophan => H2O + CO2 + Indole-3-acetamide in the cytosol. L-Tryptophan:oxygen 2-oxidoreductase(decarboxylating) (EC 1.13.12.3), no gene assigned.
- H2O + Indole-3-acetamide => NH3 + Indoleacetate in the cytosol. Indole-3-acetamide amidohydrolase (EC 3.5.1.4), no gene assigned.
- H2O + NAD + Indoleacetaldehyde => NADH + 2 H+ + Indoleacetate in the cytosol. Indole-3-acetaldehyde:NAD+ oxidoreductase (EC 1.2.1.3), no gene assigned.
- H2O + NAD + 5-Hydroxyindoleacetaldehyde => NADH + 2 H+ + 5-Hydroxyindoleacetate in the cytosol. 5-Hydroxyindoleacetaldehyde:NAD+ oxidoreductase (EC 1.2.1.3), no gene assigned.